One subsystem of EMBL GEMs Helicobacter canadensis MIT 98 5491, a genome-scale metabolic model of Helicobacter canadensis MIT 98 5491: 4 reactions and 1 gene.
The model file names no subsystems; reactions are grouped by the subsystem or pathway that their identifiers have in BiGG, VMH, KEGG or MetaCyc, so a group may be only a fragment of its pathway.

1. Outer Membrane Cytochrome Periplasmic Cytochrome redox (electrons in)
   Outer Membrane Cytochrome c type reduced 1(low potential) [extracellular space] + Periplasmic cytochromes c type oxidized [periplasm] -> Outer Membrane Cytochrome c type oxidized (low potential) [extracellular space] + Periplasmic cytochromes c type - reduced [periplasm]

2. Cytochrome-c oxidase (2 protons translocated) periplasm, EC 1.9.3.1
   4 H+ [cytosol] + 0.5 O2 [cytosol] + 2 Ferrocytochrome C [cytosol] -> H2O [cytosol] + 2 H+ [periplasm] + 2 Ferricytochrome c [cytosol]

3. Cytochrome b Cytochrome c electron transfer
   Ferrocytochrome c C42H53FeN8O6S2 + Ferricytochrome c <-> Ferricytochrome b + Ferrocytochrome C  (cytosol)
   Genes: WP_006656059.1

4. Cytochrome b Menaquinone oxidoreductase
   Menaquinol 8 [cytosol] + 2 Ferricytochrome b [cytosol] -> Menaquinone 8 [cytosol] + 2 H+ [periplasm] + 2 Ferrocytochrome c C42H53FeN8O6S2 [cytosol]

Subsystem: Energy Metabolism